Protein modification in Homo sapiens
Subsystem of model_modified (SysBioChalmers/EnzymeConstrained_humanModels), a genome-scale metabolic model of Homo sapiens. It holds 5 reactions and 117 genes.

1. HMR_7624, EC 3.2.2.19
   omega-N-(ADP-D-ribosyl)-L-arginine + H2O => L-arginine + ADP-ribose  (cytosol)
   Genes: ADPRH

2. HMR_7626, EC 3.2.2.19
   H2O + N(omega)-(ADP-D-ribosyl)-L-arginine => ADP-ribose + arginine  (cytosol)
   Genes: ADPRH

3. HMR_7621
   arginine => L-arginine + H+ + H2O  (cytosol)

4. HMR_7617, EC 2.7.10.1, 2.7.10.2, 2.7.12.1, 2.7.12.2
   L-tyrosine + ATP => tyrosine-phosphate + ADP  (cytosol)
   Genes: (MAP2K2 and MAP2K1) or DYRK4 or FYN or CLK1 or MAP2K3 or TNK2 or LTK or MAP2K4 or TIE1 or TXK or MAP2K7 or FGFR1 or TYRO3 or JAK2 or ABL1 or PTK6 or HCK or CSK or DYRK1B or TYK2 or JAK3 or MET or TESK1 or TTK or CLK4 or ITK or ZAP70 or DYRK2 or TEC or BLK or MAP2K5 or IGF1R or ABL2 or DYRK3 or FER or DYRK1A or JAK1 or RYK or LMTK2 or SPRYD3 or PBK or ROR2 or PTK2 or ALK or PEAK1 or YES1 or CLK2 or CLK3 or FES or CSF1R or EPHA10 or NTRK1 or LYN or PRAG1

5. HMR_7618, EC 3.1.3.48
   tyrosine-phosphate + H2O => L-tyrosine + Pi  (cytosol)
   Genes: PTPRU or PTPN3 or PTPN21 or PTPN18 or PTPN23 or CDC14A or PTPRH or PTPRC or CDC14B or DUSP12 or SSH1 or PTPN4 or MTMR3 or CDKN3 or CDC25B or DUSP3 or PTPMT1 or DUSP16 or PTPN6 or PTP4A1 or EPM2A or DUSP22 or DNAJC6 or DUSP1 or DUSP4 or PTPN12 or STYXL1 or PTPRE or PTPRA or PTPN22 or DUSP5 or DUSP6 or SSH2 or DUSP10 or ACP1 or PTPN7 or DUSP11 or PTPRG or PTPRJ or PTPN14 or PTPRK or PTPRN2 or PTPDC1 or EYA3 or CDC25C or DUSP23 or PTPN13 or CDC25A or DUSP7 or DUSP18 or PTPN9 or SSH3 or PTPRM or PTPN2 or PTPN11 or PTP4A2 or DUSP28 or PTPN1 or CHMP4A or TPTE or DUSP14

Genes: MAP2K2, MAP2K1, DYRK4, FYN, CLK1, MAP2K3, TNK2, LTK, MAP2K4, TIE1, TXK, MAP2K7, FGFR1, TYRO3, JAK2, ABL1, PTK6, HCK, CSK, DYRK1B, TYK2, JAK3, MET, TESK1, TTK, CLK4, ITK, ZAP70, DYRK2, TEC, BLK, MAP2K5, IGF1R, ABL2, DYRK3, FER, DYRK1A, JAK1, RYK, LMTK2, SPRYD3, PBK, ROR2, PTK2, ALK, PEAK1, YES1, CLK2, CLK3, FES, CSF1R, EPHA10, NTRK1, LYN, PRAG1, PTPRU, PTPN3, PTPN21, PTPN18, PTPN23, CDC14A, PTPRH, PTPRC, CDC14B, DUSP12, SSH1, PTPN4, MTMR3, CDKN3, CDC25B, DUSP3, PTPMT1, DUSP16, PTPN6, PTP4A1, EPM2A, DUSP22, DNAJC6, DUSP1, DUSP4, PTPN12, STYXL1, PTPRE, PTPRA, PTPN22, DUSP5, DUSP6, SSH2, DUSP10, ACP1, PTPN7, DUSP11, PTPRG, PTPRJ, PTPN14, PTPRK, PTPRN2, PTPDC1, EYA3, CDC25C, DUSP23, PTPN13, CDC25A, DUSP7, DUSP18, PTPN9, SSH3, PTPRM, PTPN2, PTPN11, PTP4A2, DUSP28, PTPN1, CHMP4A, TPTE, DUSP14, ADPRH